One subsystem of NT5002 (franciscozorrilla/melanie_screen_GEMs), a genome-scale metabolic model of an organism or community that the file does not name: 6 reactions and 3 genes.
The model file names no subsystems; reactions are grouped by the subsystem or pathway that their identifiers have in BiGG, VMH, KEGG or MetaCyc, so a group may be only a fragment of its pathway.

- FADH2 + O2 + 4-Hydroxyphenylacetate → FAD + H2O + 3-4-Dihydroxyphenylacetate in the cytosol. 4 hydroxyphenylacetate 3 monooxygenase FADH2 (EC 1.14.14.9), encoded by NZ_CP072255_1_1616.
- O2 + 3-4-Dihydroxyphenylacetate → H+ + 2-Hydroxy-5-carboxymethylmuconate-Semialdehyde in the cytosol. 3 4 dihydroxyphenylacetate 2 3 dioxygenase (EC 1.13.11.15), encoded by NZ_CP072255_1_433.
- H+ + NADH + O2 + 4-Hydroxyphenylacetate → H2O + NAD+ + 3-4-Dihydroxyphenylacetate in the cytosol. 4 hydroxyphenylacetate 3 monooxygenase nadh (EC 1.14.14.9), encoded by NZ_CP072255_1_1616.
- H+ + 5-Carboxy-2-oxohept-3-enedioate → CO2 + 2-Hydroxyhepta-2-4-dienedioate in the cytosol. 5 carboxy 2 oxohept 3 enedioate decarboxylation, encoded by NZ_CP072255_1_2890.
- H2O + 2-Hydroxyhepta-2-4-dienedioate → 4-Hydroxy-2-ketopimelate in the cytosol. 2hh24dd hydratase, no gene assigned.
- 4-Hydroxy-2-ketopimelate → Pyruvate + Succinic semialdehyde in the cytosol. 4h2kpi Lyase (EC 4.1.2.52), no gene assigned.

Subsystem: 4 hydroxyphenylacetate catabolism